Biosynthesis of cofactors - Vagococcus lutrae
KEGG pathway vlu01240
Organism: Vagococcus lutrae (Prokaryotes > Bacteria > Bacilli > Vagococcus)
Genes are placed on KEGG's reference pathway by orthology. The organism may not use every step.
Only part of this genome's gene assignments is listed here.
Class: Pathway map

## Coenzyme A biosynthesis, pantothenate => CoA (module M00120, complete in this genome)
(1) Pantothenate => D-4'-Phosphopantothenate. ATP + Pantothenate <=> ADP + D-4'-Phosphopantothenate (R03018, EC 2.7.1.33). Catalysed by type I pantothenate kinase: coaA (M2919_04470).
(2) D-4'-Phosphopantothenate => (R)-4'-Phosphopantothenoyl-L-cysteine. CTP + D-4'-Phosphopantothenate + L-Cysteine <=> CMP + Diphosphate + (R)-4'-Phosphopantothenoyl-L-cysteine (R04231, EC 6.3.2.5). Catalysed by phosphopantothenate---cysteine ligase (CTP): M2919_07865.
(3) (R)-4'-Phosphopantothenoyl-L-cysteine => Pantetheine 4'-phosphate. (R)-4'-Phosphopantothenoyl-L-cysteine <=> Pantetheine 4'-phosphate + CO2 (R03269, EC 4.1.1.36). Catalysed by phosphopantothenoylcysteine decarboxylase: M2919_07860.
(4) Pantetheine 4'-phosphate => Dephospho-CoA. ATP + Pantetheine 4'-phosphate <=> Diphosphate + Dephospho-CoA (R03035, EC 2.7.7.3). Catalysed by pantetheine-phosphate adenylyltransferase: coaD (M2919_09585).
(5) Dephospho-CoA => CoA. ATP + Dephospho-CoA <=> ADP + CoA (R00130, EC 2.7.1.24). Catalysed by dephospho-CoA kinase: coaE (M2919_00595).

## Adenine ribonucleotide biosynthesis, IMP => ADP,ATP (module M00049, partly present)
(1) IMP => N6-(1,2-Dicarboxyethyl)-AMP. Reaction R01135.
(2) N6-(1,2-Dicarboxyethyl)-AMP => AMP. N6-(1,2-Dicarboxyethyl)-AMP <=> Fumarate + AMP (R01083, EC 4.3.2.2). Catalysed by adenylosuccinate lyase: M2919_08590.
(3) AMP => ADP. ATP + AMP <=> 2 ADP (R00127, EC 2.7.4.3). Catalysed by adenylate kinase: M2919_06840.
(4) ADP => ATP. Reaction R00331.

## Further reactions
- L-Glutamate => L-Glutamyl-tRNA(Glu). tRNA(Glu) + L-Glutamate + ATP <=> L-Glutamyl-tRNA(Glu) + Diphosphate + AMP (R05578, EC 6.1.1.24). Catalysed by nondiscriminating glutamyl-tRNA synthetase: gltX (M2919_07435).
- Coproporphyrinogen III => Protoporphyrinogen IX. Coproporphyrinogen III + 2 S-Adenosyl-L-methionine <=> Protoporphyrinogen IX + 2 CO2 + 2 L-Methionine + 2 5'-Deoxyadenosine (R06895, EC 1.3.98.3). Catalysed by oxygen-independent coproporphyrinogen III oxidase: hemW (M2919_01385).
- Malonyl-[acp] methyl ester => 3-Ketoglutaryl-[acp] methyl ester. Malonyl-[acp] methyl ester + Malonyl-[acyl-carrier protein] <=> 3-Ketoglutaryl-[acp] methyl ester + CO2 + Acyl-carrier protein (R10115, EC 2.3.1.179). Catalysed by 3-oxoacyl-[acyl-carrier-protein] synthase II: fabF (M2919_03020).
- 3-Hydroxyglutaryl-[acp] methyl ester => Enoylglutaryl-[acp] methyl ester. 3-Hydroxyglutaryl-[acp] methyl ester <=> Enoylglutaryl-[acp] methyl ester + H2O (R10117, EC 4.2.1.59). Catalysed by 3-hydroxyacyl-[acyl-carrier-protein] dehydratase: fabZ (M2919_03010).
- Glutaryl-[acp] methyl ester => 3-Ketopimeloyl-[acp] methyl ester. Glutaryl-[acp] methyl ester + Malonyl-[acyl-carrier protein] <=> 3-Ketopimeloyl-[acp] methyl ester + CO2 + Acyl-carrier protein (R10119, EC 2.3.1.179). Catalysed by 3-oxoacyl-[acyl-carrier-protein] synthase II: fabF.
- 3-Hydroxypimeloyl-[acp] methyl ester => Enoylpimeloyl-[acp] methyl ester. 3-Hydroxypimeloyl-[acp] methyl ester <=> Enoylpimeloyl-[acp] methyl ester + H2O (R10121, EC 4.2.1.59). Catalysed by 3-hydroxyacyl-[acyl-carrier-protein] dehydratase: fabZ.
- Riboflavin => FMN. ATP + Riboflavin <=> ADP + FMN (R00549, EC 2.7.1.26). Catalysed by riboflavin kinase / FMN adenylyltransferase: ribF (M2919_01380).
- FMN => FAD. ATP + FMN <=> Diphosphate + FAD (R00161, EC 2.7.7.2). Catalysed by riboflavin kinase / FMN adenylyltransferase: ribF.
- Adenylyl-[sulfur-carrier protein] => Thiocarboxy-[sulfur-carrier protein]. [Enzyme]-S-sulfanylcysteine + Adenylyl-[sulfur-carrier protein] + Reduced acceptor <=> AMP + Thiocarboxy-[sulfur-carrier protein] + [Enzyme]-cysteine + Acceptor (R07461, EC 2.8.1.4). Catalysed by tRNA uracil 4-sulfurtransferase: thiI (M2919_09300).
- 4-Amino-2-methyl-5-(phosphooxymethyl)pyrimidine => 4-Amino-5-hydroxymethyl-2-methylpyrimidine diphosphate. ATP + 4-Amino-2-methyl-5-(phosphooxymethyl)pyrimidine <=> ADP + 4-Amino-5-hydroxymethyl-2-methylpyrimidine diphosphate (R04509, EC 2.7.4.7). Catalysed by hydroxymethylpyrimidine/phosphomethylpyrimidine kinase: thiD (M2919_09490).
- 4-Amino-5-hydroxymethyl-2-methylpyrimidine diphosphate + 2-(2-Carboxy-4-methylthiazol-5-yl)ethyl phosphate => Thiamin monophosphate. 4-Amino-5-hydroxymethyl-2-methylpyrimidine diphosphate + 2-(2-Carboxy-4-methylthiazol-5-yl)ethyl phosphate <=> Thiamin monophosphate + Diphosphate + CO2 (R10712, EC 2.5.1.3). Catalysed by thiamine-phosphate pyrophosphorylase: thiE (M2919_09495).
- Deamino-NAD+ => NAD+. ATP + Deamino-NAD+ + Ammonia <=> AMP + Diphosphate + NAD+ (R00189, EC 6.3.1.5). Catalysed by NAD+ synthase: nadE (M2919_09185).
- D-Fructose 6-phosphate => D-Mannose 6-phosphate. D-Mannose 6-phosphate <=> D-Fructose 6-phosphate (R00772, EC 5.3.1.8). Catalysed by mannose-6-phosphate isomerase: manA (M2919_07180).
- D-Glucose 1-phosphate => UDP-glucose. UTP + D-Glucose 1-phosphate <=> Diphosphate + UDP-glucose (R00289, EC 2.7.7.9). Catalysed by UTP--glucose-1-phosphate uridylyltransferase: galU (M2919_08930).
- UDP-glucose => UDP-glucuronate. UDP-glucose + H2O + 2 NAD+ <=> UDP-glucuronate + 2 NADH + 2 H+ (R00286, EC 1.1.1.22). Catalysed by UDPglucose 6-dehydrogenase: M2919_08920.
- L-Glutamine => Carbamoyl phosphate. 2 ATP + L-Glutamine + HCO3- + H2O <=> 2 ADP + Orthophosphate + L-Glutamate + Carbamoyl phosphate (R00575, EC 6.3.5.5). Catalysed by carbamoyl-phosphate synthase large subunit: carB (M2919_01775).
- Orotate + 5-Phospho-alpha-D-ribose 1-diphosphate => Orotidine 5'-phosphate. Orotidine 5'-phosphate + Diphosphate <=> Orotate + 5-Phospho-alpha-D-ribose 1-diphosphate (R01870, EC 2.4.2.10). Catalysed by orotate phosphoribosyltransferase: pyrE (M2919_01755).
- Orotidine 5'-phosphate => UMP. Orotidine 5'-phosphate <=> UMP + CO2 (R00965, EC 4.1.1.23). Catalysed by orotidine-5'-phosphate decarboxylase: pyrF (M2919_01760).
- L-Valine <=> 3-Methyl-2-oxobutanoic acid. L-Valine + 2-Oxoglutarate <=> 3-Methyl-2-oxobutanoic acid + L-Glutamate (R01214, EC 2.6.1.42). Catalysed by branched-chain amino acid aminotransferase: M2919_02475.
- UMP <=> UDP. ATP + UMP <=> ADP + UDP (R00158, EC 2.7.4.22). Catalysed by uridylate kinase: pyrH (M2919_04440).
- Dihydrolipoylprotein => Enzyme N6-(dihydrolipoyl)lysine. Dihydrolipoylprotein + Lipoyl-carrier protein E2 <=> Glycine cleavage system H + Enzyme N6-(dihydrolipoyl)lysine (R12432, EC 2.3.1.204). Catalysed by lipoyl-[GcvH]:protein N-lipoyltransferase: M2919_00410.
- 4-Methyl-5-(2-phosphooxyethyl)thiazole + 4-Amino-5-hydroxymethyl-2-methylpyrimidine diphosphate => Thiamin monophosphate. 4-Amino-5-hydroxymethyl-2-methylpyrimidine diphosphate + 4-Methyl-5-(2-phosphooxyethyl)thiazole <=> Diphosphate + Thiamin monophosphate (R03223, EC 2.5.1.3). Catalysed by thiamine-phosphate pyrophosphorylase: thiE.
- Thiamine => 5-(2-Hydroxyethyl)-4-methylthiazole + 4-Amino-5-hydroxymethyl-2-methylpyrimidine. Thiamine + H2O <=> 4-Amino-5-hydroxymethyl-2-methylpyrimidine + 5-(2-Hydroxyethyl)-4-methylthiazole + H+ (R02133, EC 3.5.99.2). Catalysed by thiaminase (transcriptional activator TenA): tenA (M2919_09520).
- 4-Amino-5-hydroxymethyl-2-methylpyrimidine => 4-Amino-2-methyl-5-(phosphooxymethyl)pyrimidine. ATP + 4-Amino-5-hydroxymethyl-2-methylpyrimidine <=> ADP + 4-Amino-2-methyl-5-(phosphooxymethyl)pyrimidine (R03471, EC 2.7.1.49). Catalysed by hydroxymethylpyrimidine/phosphomethylpyrimidine kinase: thiD.
- 5-(2-Hydroxyethyl)-4-methylthiazole => 4-Methyl-5-(2-phosphooxyethyl)thiazole. ATP + 5-(2-Hydroxyethyl)-4-methylthiazole <=> ADP + 4-Methyl-5-(2-phosphooxyethyl)thiazole (R04448, EC 2.7.1.50). Catalysed by hydroxyethylthiazole kinase: thiM (M2919_09485).
- Enzyme N6-(dihydrolipoyl)lysine <=> Enzyme N6-(lipoyl)lysine. Enzyme N6-(dihydrolipoyl)lysine + NAD+ <=> Enzyme N6-(lipoyl)lysine + NADH + H+ (R07618, EC 1.8.1.4). Catalysed by dihydrolipoyl dehydrogenase: lpdA (M2919_00525), lpdA (M2919_02365), lpdA (M2919_04645).
- Pyridoxal <=> Pyridoxal phosphate. ATP + Pyridoxal <=> ADP + Pyridoxal phosphate (R00174, EC 2.7.1.35). Catalysed by pyridoxine kinase: thiD (M2919_03075).
- L-Methionine => S-Adenosyl-L-methionine. Orthophosphate + Diphosphate + S-Adenosyl-L-methionine <=> ATP + L-Methionine + H2O (R00177, EC 2.5.1.6). Catalysed by S-adenosylmethionine synthetase: metK (M2919_03830).
- Pyridoxine <=> Pyridoxine phosphate. ATP + Pyridoxine <=> ADP + Pyridoxine phosphate (R01909, EC 2.7.1.35). Catalysed by pyridoxine kinase: thiD.
- Octanoic acid => [Lipoyl-carrier protein E2]-N6-octanoyl-L-lysine. ATP + Octanoic acid + Lipoyl-carrier protein E2 <=> [Lipoyl-carrier protein E2]-N6-octanoyl-L-lysine + AMP + Diphosphate (R12429, EC 6.3.1.20). Catalysed by lipoate---protein ligase: M2919_07830.

## Modules complete in this genome
- Coenzyme A biosynthesis, pantothenate => CoA (M00120)
